2015_09_22 (marichards/methanococcus): Histidine Biosynthesis
Organism: an organism or community that the file does not name
11 reactions and 13 genes.

- 2-Oxoglutarate + L-histidinol-phosphate <-> L-Glutamate + imidazole acetol-phosphate in the cytosol. 5-Amino-2-oxopentanoate:2-oxoglutarate aminotransferase (EC 2.6.1.9), encoded by mmp1216 and mmp1527.
- L-Aspartate + GTP + IMP -> 2 H+ + Phosphate + Adenylosuccinate + GDP in the cytosol. IMP:L-aspartate ligase (GDP-forming) (EC 6.3.4.4), encoded by mmp1432.
- ATP + PRPP -> PPi + Phosphoribosyl-ATP in the cytosol. 1-(5-Phospho-D-ribosyl)-ATP:pyrophosphate phosphoribosyl-transferase (EC 2.4.2.17), encoded by mmp0947.
- H2O + Phosphoribosyl-ATP -> PPi + Phosphoribosyl-AMP in the cytosol. Phosphoribosyl-ATP pyrophosphohydrolase (EC 3.6.1.31), encoded by mmp0280 and mmp0051.
- H2O + Phosphoribosyl-AMP <-> phosphoribosylformiminoaicar-phosphate in the cytosol. 1-(5-phospho-D-ribosyl)-AMP 1,6-hydrolase (EC 3.5.4.19), encoded by mmp0280 and mmp0051.
- phosphoribosylformiminoaicar-phosphate <-> phosphoribulosylformimino-AICAR-phosphate in the cytosol. N-(5'-Phospho-D-ribosylformimino)-5-amino-1- (EC 5.3.1.16), encoded by mmp0417.
- L-Glutamine + phosphoribulosylformimino-AICAR-phosphate -> H+ + L-Glutamate + AICAR + D-erythro-imidazol-glycerol-phosphate in the cytosol. Imidazole-glycerol-3-phosphate synthase (EC 2.4.2.-, 4.1.3.-, 4.3.2.10), encoded by (mmp0256 or mmp1082) and (mmp1722 or mmp1083).
- D-erythro-imidazol-glycerol-phosphate -> H2O + imidazole acetol-phosphate in the cytosol. D-erythro-1-(Imidazol-4-yl)glycerol 3-phosphate hydro-lyase (EC 4.2.1.19), encoded by mmp0548.
- H2O + L-histidinol-phosphate -> H+ + Phosphate + L-Histidinol in the cytosol. L-Histidinol-phosphate phosphohydrolase (EC 3.1.3.15), encoded by mmp0548.
- NAD + L-Histidinol <-> H+ + NADH + L-Histidinal in the cytosol. L-Histidinol:NAD+ oxidoreductase (EC 1.1.1.23), encoded by mmp0968.
- H2O + NAD + L-Histidinal -> 2 H+ + NADH + L-Histidine in the cytosol. L-Histidinal:NAD+ oxidoreductase (EC 1.1.1.23), encoded by mmp0968.

Genes: mmp0280, mmp0051, mmp0417, mmp1216, mmp1527, mmp0968, mmp0548, mmp1432, mmp0947, mmp0256, mmp1082, mmp1722, mmp1083